Pyruvate metabolism in an organism or community that the file does not name
Subsystem of model (cdalldorf/coralme), a genome-scale metabolic model of an organism or community that the file does not name. It holds 7 reactions and 12 genes.
The model file names no subsystems; reactions are grouped by the subsystem or pathway that their identifiers have in BiGG, VMH, KEGG or MetaCyc, so a group may be only a fragment of its pathway.

reaction | equation | compartment | EC | gene rule | PMID
Acetate kinase | Acetate + ATP <=> Acetyl phosphate + ADP | cytosol | 2.7.2.1, 2.7.2.15 | G_PA14_53470 [I9X29_22880] | -
Phosphotransacetylase | Acetyl-CoA + Phosphate <=> Acetyl phosphate + CoA | cytosol | 2.3.1.8 | G_PA14_53480 [I9X29_22885] | -
Acetyl-CoA synthetase | Acetate + ATP + CoA => Acetyl-CoA + AMP + Diphosphate | cytosol | 6.2.1.1, 6.2.1.16 | G_PA14_52800 [I9X29_22615] or G_PA14_62630 [I9X29_26515] or G_PA14_38690 [I9X29_15730] or G_PA14_31500 [I9X29_12930] | -
Alcohol dehydrogenase  reverse rxn  acetaldehyde   ethanol | Acetaldehyde + H+ + NADH => Ethanol + NAD+ | cytosol | 1.1.1.1, 1.1.1.71 | G_PA14_71630 [I9X29_30145] | -
D-lactate dehydrogenase | D-Lactate + NAD+ <=> H+ + NADH + Pyruvate | cytosol | 1.1.1.28 | G_PA14_52270 [I9X29_22395] | -
Oxaloacetate decarboxylase | H+ + Oxaloacetate => CO2 + Pyruvate | cytosol | 1.1.1.38, 1.1.1.40, 4.1.1.3 | G_PA14_64440 [I9X29_27250] | -
2-alpha-Hydroxyethylthiamine diphosphate lipoamide | Hydroxy ethyl Thiamin diphosphate + Lipoamide => S-Acetyldihydrolipoamide + 3 H+ + Thiamine diphosphate | cytosol | 2.2.1.6, 1.2.4.1 | (G_PA14_19910 [I9X29_08140] and G_PA14_19900 [I9X29_08135]) or G_PA14_66290 [I9X29_27980] | -

Genes: G_PA14_53470, G_PA14_52800, G_PA14_62630, G_PA14_38690, G_PA14_31500, G_PA14_71630, G_PA14_52270, G_PA14_64440, G_PA14_53480, G_PA14_19910, G_PA14_19900, G_PA14_66290